One subsystem of EMBL GEMs Lactobacillus jensenii SNUV360, a genome-scale metabolic model of Lactobacillus jensenii SNUV360: 17 reactions and 21 genes.
The model file names no subsystems; reactions are grouped by the subsystem or pathway that their identifiers have in BiGG, VMH, KEGG or MetaCyc, so a group may be only a fragment of its pathway.

- Ethanol + NADP+ <-> Acetaldehyde + H+ + NADPH in the cytosol. Alcohol dehydrogenase (ethanol, NADP) (EC 1.1.1.1, 1.1.1.184, 1.1.1.2), encoded by BUE77_RS05365 [WP_006584627_1].
- D-Glycerate 2-phosphate <-> H2O + Phosphoenolpyruvate in the cytosol. Enolase (EC 4.2.1.11), encoded by eno [WP_006584976_1].
- ADP + H+ + Phosphoenolpyruvate -> ATP + Pyruvate in the cytosol. Pyruvate kinase (EC 2.7.1.40), encoded by pyk [WP_006584581_1].
- L-Lactate + NAD+ <-> H+ + NADH + Pyruvate in the cytosol. L-lactate dehydrogenase (EC 1.1.1.27), encoded by BUE77_RS04200 [WP_006584828_1].
- ATP + H2O + Pyruvate -> AMP + 2 H+ + Phosphoenolpyruvate + Phosphate in the cytosol. Phosphoenolpyruvate synthase (EC 2.7.9.2), encoded by ppsA [WP_006585738_1].
- D-Glycerate 2-phosphate <-> 3-Phospho-D-glycerate in the cytosol. Phosphoglycerate mutase (EC 5.4.2.12), encoded by BUE77_RS05770 [WP_006584538_1] or BUE77_RS05765 [WP_006584539_1] or BUE77_RS02075 [WP_006585168_1] or BUE77_RS01370 [WP_006585285_1] or BUE77_RS07340 [WP_006588122_1].
- 3-Phospho-D-glycerate + ATP <-> 3-Phospho-D-glyceroyl phosphate + ADP in the cytosol. Phosphoglycerate kinase (EC 2.7.2.3), encoded by BUE77_RS03295 [WP_006584978_1].
- Glyceraldehyde 3-phosphate + NAD+ + Phosphate <-> 3-Phospho-D-glyceroyl phosphate + H+ + NADH in the cytosol. Glyceraldehyde-3-phosphate dehydrogenase (EC 1.2.1.59), encoded by gap [WP_006584979_1].
- D-Fructose 1,6-bisphosphate <-> Dihydroxyacetone phosphate + Glyceraldehyde 3-phosphate in the cytosol. Fructose-bisphosphate aldolase (EC 4.1.2.13), encoded by BUE77_RS06735 [WP_006585745_1].
- Dihydroxyacetone phosphate <-> Glyceraldehyde 3-phosphate in the cytosol. Triose-phosphate isomerase (EC 5.3.1.1), encoded by BUE77_RS03295 [WP_006584978_1] or tpiA [WP_075362448_1].
- D-Glucose 6-phosphate + H2O -> D-Glucose + Phosphate in the cytosol. Glucose-6-phosphate phosphatase (EC 3.1.3.9), encoded by BUE77_RS07690 [WP_006585607_1].
- ATP + D-Glucose -> ADP + D-Glucose 6-phosphate + H+ in the cytosol. Hexokinase (D-glucose:ATP) (EC 2.7.1.2), encoded by BUE77_RS07945 [WP_006585572_1] or BUE77_RS04085 [WP_006588387_1].
- D-Glucose 6-phosphate <-> D-Fructose 6-phosphate in the cytosol. Glucose-6-phosphate isomerase (EC 5.3.1.9), encoded by BUE77_RS06130 [WP_006584486_1].
- ATP + D-Fructose 6-phosphate -> ADP + D-Fructose 1,6-bisphosphate + H+ in the cytosol. Phosphofructokinase (EC 2.7.1.11), encoded by pfkA [WP_006584580_1].
- Glycogen + Phosphate -> D-Glucose 1-phosphate in the cytosol. Glycogen phosphorylase, no gene assigned.
- ATP + D-Glucose 1-phosphate + H+ -> ADPglucose + Diphosphate in the cytosol. Glucose-1-phosphate adenylyltransferase (EC 2.7.7.27), encoded by galU [WP_075362441_1].
- ADPglucose -> ADP + Glycogen + H+ in the cytosol. Glycogen synthase (ADPGlc) (EC 2.4.1.21), encoded by BUE77_RS07290 [WP_006585659_1].

Subsystem: Glycolysis / Gluconeogenesis